Butanoate metabolism - Klebsiella ornithinolytica B6
KEGG pathway ror00650
Organism: Klebsiella ornithinolytica B6 (Prokaryotes > Bacteria > Enterobacteria > Klebsiella)
Derived from the reference map by orthology, which does not show that the pathway is active here.
Class: Metabolism > Carbohydrate metabolism

## GABA (gamma-Aminobutyrate) shunt (module M00027, partly present)
Step 1: L-Glutamate => 4-Aminobutanoate. Reaction R00261. No gene is listed for this step.
Step 2: 4-Aminobutanoate <=> Succinate semialdehyde. 4-Aminobutanoate + 2-Oxoglutarate <=> Succinate semialdehyde + L-Glutamate (R01648, EC 2.6.1.19). Catalysed by 4-aminobutyrate aminotransferase: RORB6_20310.
Step 3: Succinate semialdehyde => Succinate. Succinate semialdehyde + NAD+ + H2O <=> Succinate + NADH + H+ (R00713, EC 1.2.1.16, 1.2.1.24). Catalysed by succinate-semialdehyde dehydrogenase / glutarate-semialdehyde dehydrogenase: gabD (RORB6_13935), RORB6_15595; succinate-semialdehyde dehydrogenase: RORB6_06035. Alternatively: Succinate semialdehyde + NADP+ + H2O <=> Succinate + NADPH + H+ (R00714, EC 1.2.1.16, 1.2.1.79). Catalysed by succinate-semialdehyde dehydrogenase / glutarate-semialdehyde dehydrogenase: gabD, RORB6_15595; succinate-semialdehyde dehydrogenase: RORB6_06035.

## Further reactions
- Acetyl-CoA <=> Acetoacetyl-CoA. 2 Acetyl-CoA <=> CoA + Acetoacetyl-CoA (R00238, EC 2.3.1.9). Catalysed by acetyl-CoA C-acetyltransferase: RORB6_04625, RORB6_23235.
- Acetoacetate <=> (R)-3-Hydroxybutanoate. (R)-3-Hydroxybutanoate + NAD+ <=> Acetoacetate + NADH + H+ (R01361, EC 1.1.1.30). Catalysed by 3-hydroxybutyrate dehydrogenase: RORB6_04610.
- Acetoacetate <=> Acetoacetyl-CoA. Succinyl-CoA + Acetoacetate <=> Succinate + Acetoacetyl-CoA (R00410, EC 2.8.3.5). Catalysed by 3-oxoacid CoA-transferase subunit A: RORB6_04635; 3-oxoacid CoA-transferase subunit B: RORB6_04630.
- Succinate <=> Fumarate. Quinone + Succinate <=> Hydroquinone + Fumarate (R02164, EC 1.3.5.1). Catalysed by succinate dehydrogenase flavoprotein subunit: sdhA (RORB6_11450); succinate dehydrogenase iron-sulfur subunit: sdhB (RORB6_11445); succinate dehydrogenase cytochrome b subunit: RORB6_11460; succinate dehydrogenase membrane anchor subunit: sdhD (RORB6_11455); succinate dehydrogenase flavoprotein subunit: RORB6_16785; succinate dehydrogenase iron-sulfur subunit: RORB6_16790; succinate dehydrogenase subunit C: RORB6_16795; succinate dehydrogenase subunit D: RORB6_16800.
- (R)-Malate <=> Pyruvate. (R)-Malate + NAD+ <=> Pyruvate + CO2 + NADH + H+ (R00215, EC 1.1.1.83). Catalysed by tartrate dehydrogenase/decarboxylase / D-malate dehydrogenase: RORB6_09585.
- Pyruvate => Acetyl-CoA. Acetyl-CoA + Formate <=> CoA + Pyruvate (R00212, EC 2.3.1.54). Catalysed by formate C-acetyltransferase: RORB6_03480, RORB6_10475.
- Pyruvate => (S)-2-Acetolactate. (S)-2-Acetolactate + CO2 <=> 2 Pyruvate (R00226, EC 2.2.1.6). Catalysed by acetolactate synthase I/II/III large subunit: RORB6_04585, RORB6_14830, RORB6_18020, RORB6_18875, RORB6_22715; acetolactate synthase I/III small subunit: ilvH (RORB6_14825), RORB6_18880; acetolactate synthase II small subunit: ilvM (RORB6_18015).
- (S)-2-Acetolactate => (R)-Acetoin. (S)-2-Acetolactate <=> (R)-Acetoin + CO2 (R02948, EC 4.1.1.5). Catalysed by acetolactate decarboxylase: RORB6_04590.
- (R)-Acetoin <=> (R,R)-Butane-2,3-diol. (R,R)-Butane-2,3-diol + NAD+ <=> (R)-Acetoin + NADH + H+ (R02946, EC 1.1.1.4). Catalysed by meso-butanediol dehydrogenase / (S,S)-butanediol dehydrogenase / diacetyl reductase: RORB6_04580, RORB6_12125, RORB6_22955.
- Diacetyl => (R)-Acetoin. (R)-Acetoin + NAD+ <=> Diacetyl + NADH + H+ (R02855, EC 1.1.1.303). Catalysed by meso-butanediol dehydrogenase / (S,S)-butanediol dehydrogenase / diacetyl reductase: RORB6_04580, RORB6_12125, RORB6_22955.
- Diacetyl => (S)-Acetoin. Diacetyl + NADH + H+ <=> (S)-Acetoin + NAD+ (R09078, EC 1.1.1.304). Catalysed by meso-butanediol dehydrogenase / (S,S)-butanediol dehydrogenase / diacetyl reductase: RORB6_04580, RORB6_12125, RORB6_22955.
- (S)-Acetoin <=> (S,S)-Butane-2,3-diol. (S,S)-Butane-2,3-diol + NAD+ <=> (S)-Acetoin + NADH + H+ (R03707, EC 1.1.1.76). Catalysed by meso-butanediol dehydrogenase / (S,S)-butanediol dehydrogenase / diacetyl reductase: RORB6_04580, RORB6_12125, RORB6_22955.
- Pyruvate => Acetyl-CoA. 2 Reduced ferredoxin + Acetyl-CoA + CO2 + 2 H+ <=> 2 Oxidized ferredoxin + Pyruvate + CoA (R01196, EC 1.2.7.1). Catalysed by pyruvate-ferredoxin/flavodoxin oxidoreductase: RORB6_07635.
- Butanal => Butanoyl-CoA. Butanal + CoA + NAD+ <=> Butanoyl-CoA + NADH + H+ (R01172, EC 1.2.1.10). Catalysed by acetaldehyde dehydrogenase (acetylating): RORB6_15735; acetaldehyde dehydrogenase / alcohol dehydrogenase: RORB6_03955; acetaldehyde dehydrogenase: RORB6_04295.
- Crotonoyl-CoA <=> (S)-3-Hydroxybutanoyl-CoA. (S)-3-Hydroxybutanoyl-CoA <=> Crotonoyl-CoA + H2O (R03026, EC 4.2.1.17). Catalysed by enoyl-CoA hydratase: RORB6_07520; 3-hydroxyacyl-CoA dehydrogenase / enoyl-CoA hydratase / 3-hydroxybutyryl-CoA epimerase: fadJ (RORB6_00865); 3-hydroxyacyl-CoA dehydrogenase / enoyl-CoA hydratase / 3-hydroxybutyryl-CoA epimerase / enoyl-CoA isomerase: fadB (RORB6_17680).
- (S)-3-Hydroxybutanoyl-CoA <=> Acetoacetyl-CoA. (S)-3-Hydroxybutanoyl-CoA + NAD+ <=> Acetoacetyl-CoA + NADH + H+ (R01975, EC 1.1.1.35). Catalysed by 3-hydroxyacyl-CoA dehydrogenase / enoyl-CoA hydratase / 3-hydroxybutyryl-CoA epimerase: fadJ; 3-hydroxyacyl-CoA dehydrogenase / enoyl-CoA hydratase / 3-hydroxybutyryl-CoA epimerase / enoyl-CoA isomerase: fadB.
- (S)-3-Hydroxybutanoyl-CoA <=> Acetoacetyl-CoA. (S)-3-Hydroxybutanoyl-CoA + NADP+ <=> Acetoacetyl-CoA + NADPH + H+ (R01976, EC 1.1.1.157). Catalysed by 3-hydroxybutyryl-CoA dehydrogenase: RORB6_04620, RORB6_07510.
- (S)-3-Hydroxybutanoyl-CoA <=> (R)-3-Hydroxybutanoyl-CoA (R03276, EC 5.1.2.3). Catalysed by 3-hydroxyacyl-CoA dehydrogenase / enoyl-CoA hydratase / 3-hydroxybutyryl-CoA epimerase: fadJ; 3-hydroxyacyl-CoA dehydrogenase / enoyl-CoA hydratase / 3-hydroxybutyryl-CoA epimerase / enoyl-CoA isomerase: fadB.
- meso-2,3-Butanediol <=> (R)-Acetoin. meso-2,3-Butanediol + NAD+ <=> (R)-Acetoin + NADH + H+ (R10505, EC 1.1.1.-). Catalysed by meso-butanediol dehydrogenase / (S,S)-butanediol dehydrogenase / diacetyl reductase: RORB6_04580, RORB6_12125, RORB6_22955.
